Core_model_1_0_0_alpha (Subasree514/Flux_Simulations): L-ornithine biosynthesis I
Organism: an organism or community that the file does not name
3 reactions.

1. ACETYLGLUTKIN-RXN:Acetylglutamate kinase (ACETYLGLUTKIN_RXN_p), EC 2.7.2.8
   ACETYL-GLU + ATP → N-ACETYL-GLUTAMYL-P + ADP  (plastid)

2. N-ACETYLGLUTPREDUCT-RXN:N-acetyl-γ-glutamyl-phosphate reductase (N_ACETYLGLUTPREDUCT_RXN_p), EC 1.2.1.38
   H+ + N-ACETYL-GLUTAMYL-P + NADPH → NADP + Pi + N-acetyl-L-glutamate 5-semialdehyde  (plastid)

3. ACETYLORNTRANSAM-RXN:Acetylornithine aminotransferase (ACETYLORNTRANSAM_RXN_p), EC 2.6.1.11
   L-Glutamate + N-acetyl-L-glutamate 5-semialdehyde → N-ALPHA-ACETYLORNITHINE + 2-KETOGLUTARATE  (plastid)